# Biosynthesis of nucleotide sugars - Campylobacter jejuni 4031
KEGG pathway cjx01250
Organism: Campylobacter jejuni 4031 (Prokaryotes > Bacteria > Campylobacterota > Campylobacter)
The steps and any description are KEGG's general ones. This genome's genes are matched to them by orthology.
Only part of this genome's gene assignments is listed here.
Class: Pathway map

## UDP-MurNAc biosynthesis, Fru-6P => UDP-MurNAc (module M00995, complete in this genome)
Step 1: D-Fructose 6-phosphate => D-Glucosamine 6-phosphate. L-Glutamine + D-Fructose 6-phosphate <=> L-Glutamate + D-Glucosamine 6-phosphate (R00768, EC 2.6.1.16). Catalysed by glutamine---fructose-6-phosphate transaminase (isomerizing): BN867_13510.
Step 2: D-Glucosamine 6-phosphate => alpha-D-Glucosamine 1-phosphate. alpha-D-Glucosamine 1-phosphate <=> D-Glucosamine 6-phosphate (R02060, EC 5.4.2.10). Catalysed by phosphoglucosamine mutase: BN867_03340.
Step 3: alpha-D-Glucosamine 1-phosphate => N-Acetyl-alpha-D-glucosamine 1-phosphate. Acetyl-CoA + alpha-D-Glucosamine 1-phosphate <=> CoA + N-Acetyl-alpha-D-glucosamine 1-phosphate (R05332, EC 2.3.1.157). Catalysed by bifunctional UDP-N-acetylglucosamine pyrophosphorylase / glucosamine-1-phosphate N-acetyltransferase: BN867_08180.
Step 4: N-Acetyl-alpha-D-glucosamine 1-phosphate => UDP-N-acetyl-alpha-D-glucosamine. UTP + N-Acetyl-alpha-D-glucosamine 1-phosphate <=> Diphosphate + UDP-N-acetyl-alpha-D-glucosamine (R00416, EC 2.7.7.23). Catalysed by bifunctional UDP-N-acetylglucosamine pyrophosphorylase / glucosamine-1-phosphate N-acetyltransferase: BN867_08180.
Step 5: UDP-N-acetyl-alpha-D-glucosamine => UDP-N-acetyl-3-(1-carboxyvinyl)-D-glucosamine. Phosphoenolpyruvate + UDP-N-acetyl-alpha-D-glucosamine <=> UDP-N-acetyl-3-(1-carboxyvinyl)-D-glucosamine + Orthophosphate (R00660, EC 2.5.1.7). Catalysed by UDP-N-acetylglucosamine 1-carboxyvinyltransferase: BN867_08540.
Step 6: UDP-N-acetyl-3-(1-carboxyvinyl)-D-glucosamine => UDP-N-acetylmuramate. UDP-N-acetylmuramate + NAD+ <=> UDP-N-acetyl-3-(1-carboxyvinyl)-D-glucosamine + NADH + H+ (R03191, EC 1.3.1.98). Catalysed by UDP-N-acetylmuramate dehydrogenase: BN867_16440. Alternatively: UDP-N-acetylmuramate + NADP+ <=> UDP-N-acetyl-3-(1-carboxyvinyl)-D-glucosamine + NADPH + H+ (R03192, EC 1.3.1.98). Catalysed by UDP-N-acetylmuramate dehydrogenase: BN867_16440.

## CMP-Pse5Ac7Ac biosynthesis, UDP-GlcNAc => CMP-Pse5Ac7Ac (module M01007, complete in this genome)
Step 1: UDP-N-acetyl-alpha-D-glucosamine => UDP-2-acetamido-2,6-dideoxy-beta-L-arabino-hexos-4-ulose. UDP-N-acetyl-alpha-D-glucosamine <=> UDP-2-acetamido-2,6-dideoxy-beta-L-arabino-hexos-4-ulose + H2O (R09697, EC 4.2.1.115). Catalysed by UDP-N-acetylglucosamine 4,6-dehydratase: BN867_12860.
Step 2: UDP-2-acetamido-2,6-dideoxy-beta-L-arabino-hexos-4-ulose => UDP-4-amino-4,6-dideoxy-N-acetyl-beta-L-altrosamine. UDP-4-amino-4,6-dideoxy-N-acetyl-beta-L-altrosamine + 2-Oxoglutarate <=> UDP-2-acetamido-2,6-dideoxy-beta-L-arabino-hexos-4-ulose + L-Glutamate (R09825, EC 2.6.1.92). Catalysed by UDP-4-amino-4,6-dideoxy-L-N-acetyl-beta-L-altrosamine transaminase: BN867_12870.
Step 3: UDP-4-amino-4,6-dideoxy-N-acetyl-beta-L-altrosamine => UDP-2,4-bis(acetamido)-2,4,6-trideoxy-beta-L-altropyranose. UDP-4-amino-4,6-dideoxy-N-acetyl-beta-L-altrosamine + Acetyl-CoA <=> UDP-2,4-bis(acetamido)-2,4,6-trideoxy-beta-L-altropyranose + CoA (R09842, EC 2.3.1.202). Catalysed by UDP-4-amino-4,6-dideoxy-N-acetyl-beta-L-altrosamine N-acetyltransferase: BN867_13020.
Step 4: UDP-2,4-bis(acetamido)-2,4,6-trideoxy-beta-L-altropyranose => 2,4-Bis(acetamido)-2,4,6-trideoxy-beta-L-altropyranose. UDP-2,4-bis(acetamido)-2,4,6-trideoxy-beta-L-altropyranose + H2O <=> 2,4-Bis(acetamido)-2,4,6-trideoxy-beta-L-altropyranose + UDP (R09834, EC 3.6.1.57). Catalysed by UDP-2,4-diacetamido-2,4,6-trideoxy-beta-L-altropyranose hydrolase: BN867_13010.
Step 5: 2,4-Bis(acetamido)-2,4,6-trideoxy-beta-L-altropyranose => Pseudaminic acid. 2,4-Bis(acetamido)-2,4,6-trideoxy-beta-L-altropyranose + Phosphoenolpyruvate + H2O <=> Pseudaminic acid + Orthophosphate (R09841, EC 2.5.1.97). Catalysed by pseudaminic acid synthase: BN867_13060.
Step 6: Pseudaminic acid => CMP-pseudaminic acid. Pseudaminic acid + CTP <=> CMP-pseudaminic acid + Diphosphate (R09843, EC 2.7.7.81). Catalysed by pseudaminic acid cytidylyltransferase: BN867_13000.

## ADP-LDmanHep biosynthesis, sedoheptulose-7P => ADP-LDmanHep (module M00064, complete in this genome)
Step 1: Sedoheptulose 7-phosphate <=> D-glycero-beta-D-manno-Heptose 7-phosphate (R05645, EC 5.3.1.28). Catalysed by D-sedoheptulose 7-phosphate isomerase: BN867_11460, BN867_14010.
Step 2: D-glycero-beta-D-manno-Heptose 7-phosphate => D-glycero-beta-D-manno-Heptose 1,7-bisphosphate. ATP + D-glycero-beta-D-manno-Heptose 7-phosphate <=> ADP + D-glycero-beta-D-manno-Heptose 1,7-bisphosphate (R05646, EC 2.7.1.167). Catalysed by D-beta-D-heptose 7-phosphate kinase / D-beta-D-heptose 1-phosphate adenosyltransferase: BN867_11470.
Step 3: D-glycero-beta-D-manno-Heptose 1,7-bisphosphate => D-glycero-beta-D-manno-Heptose 1-phosphate. D-glycero-beta-D-manno-Heptose 1,7-bisphosphate + H2O <=> D-glycero-beta-D-manno-Heptose 1-phosphate + Orthophosphate (R05647, EC 3.1.3.82). Catalysed by D-glycero-D-manno-heptose 1,7-bisphosphate phosphatase: BN867_11490.
Step 4: D-glycero-beta-D-manno-Heptose 1-phosphate => ADP-D-glycero-beta-D-manno-heptose. ATP + D-glycero-beta-D-manno-Heptose 1-phosphate <=> Diphosphate + ADP-D-glycero-beta-D-manno-heptose (R05644, EC 2.7.7.70). Catalysed by D-beta-D-heptose 7-phosphate kinase / D-beta-D-heptose 1-phosphate adenosyltransferase: BN867_11470.
Step 5: ADP-D-glycero-beta-D-manno-heptose <=> ADP-L-glycero-beta-D-manno-heptose (R05176, EC 5.1.3.20). Catalysed by ADP-L-glycero-D-manno-heptose 6-epimerase: BN867_11480.

## CMP-KDO biosynthesis, ribulose-5P => CMP-KDO (module M00063, complete in this genome)
Step 1: D-Ribulose 5-phosphate => D-Arabinose 5-phosphate. D-Arabinose 5-phosphate <=> D-Ribulose 5-phosphate (R01530, EC 5.3.1.13). Catalysed by arabinose-5-phosphate isomerase: BN867_14150.
Step 2: D-Arabinose 5-phosphate => 3-Deoxy-D-manno-octulosonate 8-phosphate. 3-Deoxy-D-manno-octulosonate 8-phosphate + Orthophosphate <=> Phosphoenolpyruvate + D-Arabinose 5-phosphate + H2O (R03254, EC 2.5.1.55). Catalysed by 2-dehydro-3-deoxyphosphooctonate aldolase (KDO 8-P synthase): BN867_03570.
Step 3: 3-Deoxy-D-manno-octulosonate 8-phosphate => 3-Deoxy-D-manno-octulosonate. 3-Deoxy-D-manno-octulosonate 8-phosphate + H2O <=> 3-Deoxy-D-manno-octulosonate + Orthophosphate (R03350, EC 3.1.3.45). Catalysed by 3-deoxy-D-manno-octulosonate 8-phosphate phosphatase (KDO 8-P phosphatase): BN867_06530.
Step 4: 3-Deoxy-D-manno-octulosonate => CMP-3-deoxy-D-manno-octulosonate. CTP + 3-Deoxy-D-manno-octulosonate <=> Diphosphate + CMP-3-deoxy-D-manno-octulosonate (R03351, EC 2.7.7.38). Catalysed by 3-deoxy-manno-octulosonate cytidylyltransferase (CMP-KDO synthetase): BN867_08140.

## GDP-DDmanHep biosynthesis, sedoheptulose-7P => GDP-DDmanHep (module M01028, complete in this genome)
Step 1: Sedoheptulose 7-phosphate <=> D-glycero-alpha-D-manno-Heptose 7-phosphate (R09769, EC 5.3.1.28). Catalysed by D-sedoheptulose 7-phosphate isomerase: BN867_11460, BN867_14010.
Step 2: D-glycero-alpha-D-manno-Heptose 7-phosphate => D-glycero-alpha-D-manno-Heptose 1,7-bisphosphate. D-glycero-alpha-D-manno-Heptose 7-phosphate + ATP <=> D-glycero-alpha-D-manno-Heptose 1,7-bisphosphate + ADP (R09770, EC 2.7.1.168). Catalysed by D-glycero-alpha-D-manno-heptose-7-phosphate kinase: BN867_14020.
Step 3: D-glycero-alpha-D-manno-Heptose 1,7-bisphosphate => D-glycero-alpha-D-manno-Heptose 1-phosphate. D-glycero-alpha-D-manno-Heptose 1,7-bisphosphate + H2O <=> D-glycero-alpha-D-manno-Heptose 1-phosphate + Orthophosphate (R09771, EC 3.1.3.83). Catalysed by D-glycero-D-manno-heptose 1,7-bisphosphate phosphatase: BN867_11490.
Step 4: D-glycero-alpha-D-manno-Heptose 1-phosphate => GDP-D-glycero-alpha-D-manno-heptose. D-glycero-alpha-D-manno-Heptose 1-phosphate + GTP <=> GDP-D-glycero-alpha-D-manno-heptose + Diphosphate (R09772, EC 2.7.7.71). Catalysed by D-glycero-alpha-D-manno-heptose 1-phosphate guanylyltransferase: BN867_14000.

## UDP-BacNAc4NAc biosynthesis, UDP-GlcNAc => UDP-BacNAc4NAc (module M01010, complete in this genome)
Step 1: UDP-N-acetyl-alpha-D-glucosamine => UDP-2-acetamido-4-dehydro-2,6-dideoxyglucose. UDP-N-acetyl-alpha-D-glucosamine <=> UDP-2-acetamido-4-dehydro-2,6-dideoxyglucose + H2O (R10266, EC 4.2.1.135). Catalysed by UDP-N-acetylglucosamine 4,6-dehydratase: BN867_11120.
Step 2: UDP-2-acetamido-4-dehydro-2,6-dideoxyglucose => UDP-2-acetamido-4-amino-2,4,6-trideoxy-alpha-D-glucose. UDP-2-acetamido-4-amino-2,4,6-trideoxy-alpha-D-glucose + 2-Oxoglutarate <=> UDP-2-acetamido-4-dehydro-2,6-dideoxyglucose + L-Glutamate (R04529, EC 2.6.1.34). Catalysed by UDP-N-acetylbacillosamine transaminase: BN867_11130.
Step 3: UDP-2-acetamido-4-amino-2,4,6-trideoxy-alpha-D-glucose => UDP-N,N'-diacetylbacillosamine. UDP-2-acetamido-4-amino-2,4,6-trideoxy-alpha-D-glucose + Acetyl-CoA <=> UDP-N,N'-diacetylbacillosamine + CoA (R10099, EC 2.3.1.203). Catalysed by UDP-N-acetylbacillosamine N-acetyltransferase: BN867_11140.

## CMP-Leg5Ac7Ac biosynthesis, UDP-BacNAc4NAc => CMP-Leg5Ac7Ac (module M01011, complete in this genome)
Step 1: UDP-N,N'-diacetylbacillosamine => 2,4-Diacetamido-2,4,6-trideoxy-D-mannopyranose. UDP-N,N'-diacetylbacillosamine + H2O <=> UDP + 2,4-Diacetamido-2,4,6-trideoxy-D-mannopyranose (R10187, EC 3.2.1.184). Catalysed by GDP/UDP-N,N'-diacetylbacillosamine 2-epimerase (hydrolysing): BN867_13130.
Step 2: 2,4-Diacetamido-2,4,6-trideoxy-D-mannopyranose => N,N'-Diacetyllegionaminate. 2,4-Diacetamido-2,4,6-trideoxy-D-mannopyranose + Phosphoenolpyruvate + H2O <=> N,N'-Diacetyllegionaminate + Orthophosphate (R10304, EC 2.5.1.101). Catalysed by N,N'-diacetyllegionaminate synthase: BN867_13120.
Step 3: N,N'-Diacetyllegionaminate => CMP-N,N'-diacetyllegionaminate. CTP + N,N'-Diacetyllegionaminate <=> CMP-N,N'-diacetyllegionaminate + Diphosphate (R10182, EC 2.7.7.82). Catalysed by CMP-N,N'-diacetyllegionaminic acid synthase: BN867_13160.

## UDP-Galf biosynthesis, UDP-Glc => UDP-Galf (module M01004, complete in this genome)
Step 1: UDP-glucose <=> UDP-alpha-D-galactose (R00291, EC 5.1.3.2). Catalysed by UDP-glucose 4-epimerase: BN867_11220, BN867_14090.
Step 2: UDP-alpha-D-galactose <=> UDP-alpha-D-galactofuranose (R00505, EC 5.4.99.9). Catalysed by UDP-galactopyranose mutase: BN867_14080.

## dTDP-L-Rha biosynthesis, Glc-1P => dTDP-L-Rha (module M00793, partly present)
Step 1: D-Glucose 1-phosphate => dTDP-glucose. dTTP + D-Glucose 1-phosphate <=> Diphosphate + dTDP-glucose (R02328, EC 2.7.7.24). Catalysed by glucose-1-phosphate thymidylyltransferase: BN867_11270.
Step 2: dTDP-glucose => dTDP-4-oxo-6-deoxy-D-glucose. dTDP-glucose <=> dTDP-4-oxo-6-deoxy-D-glucose + H2O (R06513, EC 4.2.1.46). Catalysed by dTDP-glucose 4,6-dehydratase: BN867_11280.
Step 3: dTDP-4-oxo-6-deoxy-D-glucose <=> dTDP-4-dehydro-beta-L-rhamnose (R06514, EC 5.1.3.13). Catalysed by dTDP-4-dehydrorhamnose 3,5-epimerase: BN867_14050.
Step 4: dTDP-4-dehydro-beta-L-rhamnose => dTDP-L-rhamnose. Reaction R02777.

## UDP-Glc biosynthesis, Glc => UDP-Glc (module M00549, partly present)
Step 1: alpha-D-Glucose => alpha-D-Glucose 6-phosphate. Reaction R01786 or R02189.
Step 2: alpha-D-Glucose 6-phosphate => D-Glucose 1-phosphate. D-Glucose 1-phosphate <=> alpha-D-Glucose 6-phosphate (R00959, EC 5.4.2.2). Catalysed by phosphomannomutase / phosphoglucomutase: BN867_13870.
Step 3: D-Glucose 1-phosphate => UDP-glucose. UTP + D-Glucose 1-phosphate <=> Diphosphate + UDP-glucose (R00289, EC 2.7.7.9). Catalysed by UTP--glucose-1-phosphate uridylyltransferase: BN867_15030.

## UDP-Xyl/L-Ara biosynthesis, UDP-Glc => UDP-Xyl => UDP-L-Ala (module M00997, partly present)
Step 1: UDP-glucose => UDP-glucuronate. UDP-glucose + H2O + 2 NAD+ <=> UDP-glucuronate + 2 NADH + 2 H+ (R00286, EC 1.1.1.22). Catalysed by UDPglucose 6-dehydrogenase: BN867_14100.
Step 2: UDP-glucuronate => UDP-D-xylose. UDP-glucuronate <=> UDP-D-xylose + CO2 (R01384, EC 4.1.1.35). Catalysed by UDP-glucuronate decarboxylase: BN867_14110.
Step 3: UDP-D-xylose <=> UDP-L-arabinose. Reaction R01473.

## GDP-D-Rha biosynthesis, GDP-Man => GDP-D-Rha (module M01018, partly present)
Step 1: GDP-mannose => GDP-4-dehydro-6-deoxy-D-mannose. Reaction R00888.
Step 2: GDP-4-dehydro-6-deoxy-D-mannose => GDP-6-deoxy-D-mannose. GDP-6-deoxy-D-mannose + NAD+ <=> GDP-4-dehydro-6-deoxy-D-mannose + NADH + H+ (R03397, EC 1.1.1.281). Catalysed by GDP-4-dehydro-6-deoxy-D-mannose reductase: BN867_14030. Alternatively: GDP-6-deoxy-D-mannose + NADP+ <=> GDP-4-dehydro-6-deoxy-D-mannose + NADPH + H+ (R03399, EC 1.1.1.281). Catalysed by GDP-4-dehydro-6-deoxy-D-mannose reductase: BN867_14030.

## Further reactions
* UDP-2-acetamido-2-deoxy-alpha-D-ribo-hex-3-uluronate => UDP-2-acetamido-3-amino-2,3-dideoxy-alpha-D-glucuronate. UDP-2-acetamido-2-deoxy-alpha-D-ribo-hex-3-uluronate + L-Glutamate <=> UDP-2-acetamido-3-amino-2,3-dideoxy-alpha-D-glucuronate + 2-Oxoglutarate (R10141, EC 2.6.1.98). Catalysed by UDP-2-acetamido-2-deoxy-ribo-hexuluronate aminotransferase: BN867_05180.
* UDP-2-acetamido-3-amino-2,3-dideoxy-alpha-D-glucuronate => UDP-2,3-diacetamido-2,3-dideoxy-alpha-D-glucuronate. Acetyl-CoA + UDP-2-acetamido-3-amino-2,3-dideoxy-alpha-D-glucuronate <=> CoA + UDP-2,3-diacetamido-2,3-dideoxy-alpha-D-glucuronate (R10100, EC 2.3.1.201). Catalysed by UDP-2-acetamido-3-amino-2,3-dideoxy-glucuronate N-acetyltransferase: BN867_11310.
* D-Mannose 6-phosphate <=> D-Mannose 1-phosphate (R01818, EC 5.4.2.8). Catalysed by phosphomannomutase / phosphoglucomutase: BN867_13870.
* GDP-4-dehydro-6-deoxy-D-mannose => GDP-4-amino-4,6-dideoxy-alpha-D-mannose. GDP-4-amino-4,6-dideoxy-alpha-D-mannose + 2-Oxoglutarate <=> GDP-4-dehydro-6-deoxy-D-mannose + L-Glutamate (R10460, EC 2.6.1.102). Catalysed by perosamine synthetase: BN867_13080.
* GDP-4-dehydro-6-deoxy-D-mannose => GDP-L-fucose. GDP-L-fucose + NADP+ <=> GDP-4-dehydro-6-deoxy-D-mannose + NADPH + H+ (R05692, EC 1.1.1.271). Catalysed by GDP-L-fucose synthase: BN867_14040.
* alpha-D-Glucose 6-phosphate <=> D-Fructose 6-phosphate (R13199, EC 5.3.1.9). Catalysed by glucose-6-phosphate isomerase: BN867_15020.
* UDP-L-arabinose <=> UDP-L-arabinofuranose (R09009, EC 5.4.99.9). Catalysed by UDP-galactopyranose mutase: BN867_14080.

## Modules complete in this genome
* CMP-KDO biosynthesis, ribulose-5P => CMP-KDO (M00063)
* ADP-LDmanHep biosynthesis, sedoheptulose-7P => ADP-LDmanHep (M00064)
* UDP-GlcNAc biosynthesis, prokaryotes, Fru-6P => UDP-GlcNAc (M00909)
* UDP-MurNAc biosynthesis, Fru-6P => UDP-MurNAc (M00995)
* GDP-DDmanHep biosynthesis, sedoheptulose-7P => GDP-DDmanHep (M01028)
* CMP-Pse5Ac7Ac biosynthesis, UDP-GlcNAc => CMP-Pse5Ac7Ac (M01007)
* UDP-BacNAc4NAc biosynthesis, UDP-GlcNAc => UDP-BacNAc4NAc (M01010)
* CMP-Leg5Ac7Ac biosynthesis, UDP-BacNAc4NAc => CMP-Leg5Ac7Ac (M01011)
* UDP-Galf biosynthesis, UDP-Glc => UDP-Galf (M01004)
